Stanieria-Cyanosphaera (paromita98/RECONSTRUCTION-OF-GENOME-SCALE-METABOLIC-MODEL): Reactions with no subsystem (part 1 of 2)
Organism: Stanieria cyanosphaera
183 reactions and 88 genes.

- H2O [cytosol] + ATP [cytosol] + L-Glutamate [extracellular space] -> Phosphate [cytosol] + H+ [cytosol] + ADP [cytosol] + L-Glutamate [cytosol]. ATP phosphohydrolase (polar-amino-acid-importing) (EC 3.6.3.21), encoded by NC_019748_1_2613312_2611912 or NC_019748_1_3860905_3861648.
- L-Glutamate [extracellular space] + H+ [extracellular space] <-> H+ [cytosol] + L-Glutamate [cytosol]. GLUt2, encoded by NC_019748_1_356258_354858 or NC_019748_1_4829472_4830710.
- L-Glutamate [extracellular space] + Na+ [extracellular space] <-> L-Glutamate [cytosol] + Na+ [cytosol]. Na+/glutamate symport, encoded by NC_019748_1_356258_354858 or NC_019748_1_4829472_4830710.
- 34.9229 H2O + 0.00394668 TPP + 0.00394668 Riboflavin + 0.00729445 Fe2+ + 0.00729445 fe3 + 40.1655 ATP + 0.00394668 NAD + 0.249808 L-Glutamate + 0.249808 L-Glutamine + 0.00394668 GSH + 0.00394668 NADP + 0.136423 UTP + 0.00394668 FAD + 0.00394668 Pyridoxal phosphate + 0.145888 L-Methionine + 0.00394668 S-Adenosyl-L-methionine + 0.00394668 CoA + 0.204842 L-Serine + 0.487625 L-Alanine + 0.203372 GTP + 0.228824 L-Aspartate + 0.581552 Glycine + 0.325749 L-Lysine + 0.228824 L-Asparagine + 0.00729445 Sulfate + 0.280784 L-Arginine + 0.126318 CTP + 0.209839 L-Proline + 0.0539585 L-Tryptophan + 0.175865 L-Phenylalanine + 0.130899 L-Tyrosine + 0.0869331 L-Cysteine + 0.00394668 Tetrahydrofolate + 0.00394668 10-Formyltetrahydrofolate + 0.00394668 5-Methyltetrahydrofolate + 0.240815 L-Threonine + 0.427671 L-Leucine + 0.0246833 dATP + 0.00394668 Putrescine + 0.0899308 L-Histidine + 0.401691 L-Valine + 0.0254861 dGTP + 0.00394668 Spermidine + 0.0246833 TTP + 0.275788 L-Isoleucine + 0.0254861 dCTP + 0.00729445 Mg + 0.00729445 Co2+ + 0.00729445 Cl- + 0.013799 Bactoprenyl diphosphate + 0.00394668 Heme + 0.00729445 Mn2+ + 0.00729445 Zn2+ + 0.00394668 ACP + 0.00729445 Ca2+ + 0.00729445 Cu2+ + 0.00729445 K+ + 0.00394668 Calomide + 0.00394668 Siroheme + 0.0104044 Phosphatidylglycerol dioctadecanoyl + 0.0104044 Stearoylcardiolipin (B. subtilis) + 0.0104044 Diisoheptadecanoylphosphatidylglycerol + 0.0104044 Isoheptadecanoylcardiolipin (B. subtilis) + 0.0104044 Dianteisoheptadecanoylphosphatidylglycerol + 0.0104044 Anteisoheptadecanoylcardiolipin (B. subtilis) + 0.0104044 phosphatidylethanolamine dioctadecanoyl + 0.0104044 Dianteisoheptadecanoylphosphatidylethanolamine + 0.0104044 Diisoheptadecanoylphosphatidylethanolamine + 0.013799 core oligosaccharide lipid A + 0.013799 Peptidoglycan polymer (n subunits) -> 0.731928 PPi + 39.9927 Phosphate + 40 H+ + 40 ADP + 0.00394668 Cobinamide + 0.00394668 apo-ACP + 0.00394668 Dimethylbenzimidazole + 0.013799 Peptidoglycan polymer (n-1 subunits) + Biomass in the cytosol. Bacterial Gram-negative biomass reaction, no gene assigned.
- H2O [cytosol] + ATP [cytosol] + D-Glucose [extracellular space] -> Phosphate [cytosol] + H+ [cytosol] + D-Glucose [cytosol] + ADP [cytosol]. D-Glucose-ABC transport (EC 7.5.2.-), encoded by NC_019748_1_1674841_1673753 or NC_019748_1_1946496_1947656.
- H2O [cytosol] + ATP [cytosol] + L-Aspartate [extracellular space] -> Phosphate [cytosol] + H+ [cytosol] + ADP [cytosol] + L-Aspartate [cytosol]. ATP phosphohydrolase (polar-amino-acid-importing) (EC 3.6.3.21), encoded by NC_019748_1_2613312_2611912 or NC_019748_1_3860905_3861648.
- L-Aspartate [extracellular space] + H+ [extracellular space] <-> H+ [cytosol] + L-Aspartate [cytosol]. Aspartate-H+ symport, encoded by NC_019748_1_1731902_1730262.
- H2O [cytosol] + ATP [cytosol] + Sulfate [extracellular space] -> Phosphate [cytosol] + H+ [cytosol] + ADP [cytosol] + Sulfate [cytosol]. sulfate-transporting ATPase (EC 3.6.3.25), encoded by NC_019748_1_3703510_3704268 or NC_019748_1_3705186_3706169.
- Sulfate [extracellular space] + 2 H+ [extracellular space] <-> 2 H+ [cytosol] + Sulfate [cytosol]. sulfate transport in via proton symport (EC 2.A.53.-.-), encoded by NC_019748_1_1731902_1730262 or NC_019748_1_2760563_2757543 or NC_019748_1_2942073_2943833 or NC_019748_1_4759896_4756783.
- Sulfate [extracellular space] + 2 Na+ [extracellular space] <-> Sulfate [cytosol] + 2 Na+ [cytosol]. sulfate transport via sodium symport, encoded by NC_019748_1_1731902_1730262 or NC_019748_1_2760563_2757543 or NC_019748_1_2942073_2943833 or NC_019748_1_4759896_4756783.
- H2O [cytosol] + ATP [cytosol] + L-Glutamine [extracellular space] -> Phosphate [cytosol] + H+ [cytosol] + ADP [cytosol] + L-Glutamine [cytosol]. ATP phosphohydrolase (polar-amino-acid-importing) (EC 3.6.3.21, 7.4.2.1), encoded by NC_019748_1_2613312_2611912 or NC_019748_1_2613671_2614396 or NC_019748_1_3860908_3861648.
- H2O [cytosol] + ATP [cytosol] + Urea [extracellular space] -> Phosphate [cytosol] + H+ [cytosol] + ADP [cytosol] + Urea [cytosol]. Urea-ABC transport, encoded by NC_019748_1_1075660_1076967.
- Urea [extracellular space] <-> Urea [cytosol]. Urea transport via facilitate diffusion, no gene assigned.
- H2O [cytosol] + ATP [cytosol] + Choline [extracellular space] -> Phosphate [cytosol] + H+ [cytosol] + ADP [cytosol] + Choline [cytosol]. choline transport via ABC system, encoded by NC_019748_1_1946496_1947656.
- H2O [cytosol] + ATP [cytosol] + L-Leucine [extracellular space] -> Phosphate [cytosol] + H+ [cytosol] + ADP [cytosol] + L-Leucine [cytosol]. nonpolar-amino-acid-transporting ATPase (EC 3.6.3.22), encoded by NC_019748_1_266793_265672 or NC_019748_1_633948_634703.
- H2O [cytosol] + ATP [cytosol] + Galactose [extracellular space] -> Phosphate [cytosol] + H+ [cytosol] + ADP [cytosol] + Galactose [cytosol]. D-galactose transport via ABC system, encoded by NC_019748_1_1674841_1673753 or NC_019748_1_1946496_1947656.
- H2O [cytosol] + ATP [cytosol] + Putrescine [extracellular space] -> Phosphate [cytosol] + H+ [cytosol] + ADP [cytosol] + Putrescine [cytosol]. putrescine transport via ABC system (EC 3.6.3.31), encoded by NC_019748_1_1674841_1673753 or NC_019748_1_1813053_1814048 or NC_019748_1_3524418_3523294.
- H2O [cytosol] + ATP [cytosol] + L-Proline [extracellular space] -> Phosphate [cytosol] + H+ [cytosol] + ADP [cytosol] + L-Proline [cytosol]. nonpolar-amino-acid-transporting ATPase (EC 3.6.3.22), encoded by NC_019748_1_2613671_2614396 or NC_019748_1_266793_265672 or NC_019748_1_3206019_3204409 or NC_019748_1_3860908_3861648.
- H2O [cytosol] + ATP [cytosol] + Xylose [extracellular space] -> Phosphate [cytosol] + H+ [cytosol] + ADP [cytosol] + Xylose [cytosol]. D-xylose transport via ABC system, encoded by NC_019748_1_1674841_1673753 or NC_019748_1_1946496_1947656.
- H2O [cytosol] + ATP [cytosol] + L-Valine [extracellular space] -> Phosphate [cytosol] + H+ [cytosol] + ADP [cytosol] + L-Valine [cytosol]. nonpolar-amino-acid-transporting ATPase (EC 3.6.3.22), encoded by NC_019748_1_2613650_2614387 or NC_019748_1_3860908_3861648 or NC_019748_1_633948_634703.
- H2O [cytosol] + ATP [cytosol] + L-Threonine [extracellular space] -> Phosphate [cytosol] + H+ [cytosol] + ADP [cytosol] + L-Threonine [cytosol]. ATP phosphohydrolase (polar-amino-acid-importing) (EC 3.6.3.21), encoded by NC_019748_1_3860908_3861648 or NC_019748_1_633948_634703.
- H2O [cytosol] + ATP [cytosol] + Taurine [extracellular space] -> Phosphate [cytosol] + H+ [cytosol] + ADP [cytosol] + Taurine [cytosol]. ATP phosphohydrolase (taurine-importing) (EC 3.6.3.36, 3.A.1.17.-), encoded by NC_019748_1_1109375_1108626.
- H2O [cytosol] + ATP [cytosol] + L-Arabinose [extracellular space] -> Phosphate [cytosol] + H+ [cytosol] + ADP [cytosol] + L-Arabinose [cytosol]. L-arabinose transport via ABC system, encoded by NC_019748_1_1674841_1673753 or NC_019748_1_1946496_1947656.
- H2O [cytosol] + ATP [cytosol] + Spermidine [extracellular space] -> Phosphate [cytosol] + H+ [cytosol] + ADP [cytosol] + Spermidine [cytosol]. spermidine transport via ABC system (EC 3.6.3.31), encoded by NC_019748_1_1674841_1673753 or NC_019748_1_1813053_1814048 or NC_019748_1_4023374_4024306.
- H2O [cytosol] + ATP [cytosol] + H2S2O3 [extracellular space] -> Phosphate [cytosol] + H+ [cytosol] + ADP [cytosol] + H2S2O3 [cytosol]. thiosulfate transport via ABC system (EC 3.6.3.25, 7.3.2.d), encoded by NC_019748_1_3703510_3704268.
- H2O [cytosol] + ATP [cytosol] + L-Isoleucine [extracellular space] -> Phosphate [cytosol] + H+ [cytosol] + ADP [cytosol] + L-Isoleucine [cytosol]. nonpolar-amino-acid-transporting ATPase (EC 3.6.3.22), encoded by NC_019748_1_633948_634703.
- H2O [cytosol] + ATP [cytosol] + Carnitine [extracellular space] -> Phosphate [cytosol] + H+ [cytosol] + ADP [cytosol] + Carnitine [cytosol]. Carnitine-ABC transport, encoded by NC_019748_1_245794_247245.
- Carnitine [extracellular space] + H+ [extracellular space] <-> H+ [cytosol] + Carnitine [cytosol]. L-carnitine outward transport (H+ antiport), encoded by NC_019748_1_245794_247245.
- H+ [extracellular space] + Carnitine [periplasm] <-> H+ [cytosol] + Carnitine [cytosol]. transport of l-carnitine [extraorganism-cytosol](secondary symport), encoded by NC_019748_1_245794_247245.
- H2O [cytosol] + ATP [cytosol] + BET [extracellular space] -> Phosphate [cytosol] + H+ [cytosol] + ADP [cytosol] + BET [cytosol]. Glycine betaine transport via ABC system (EC 3.A.1.12.-), encoded by NC_019748_1_3206019_3204409.
- H2O [cytosol] + ATP [cytosol] + crotonobetaine [extracellular space] -> Phosphate [cytosol] + H+ [cytosol] + ADP [cytosol] + crotonobetaine [cytosol]. Crotono-betaine ABC transport, encoded by NC_019748_1_245794_247245.
- crotonobetaine [extracellular space] + H+ [extracellular space] <-> H+ [cytosol] + crotonobetaine [cytosol]. cronobetaine outward transport (H+ antiport), encoded by NC_019748_1_245794_247245.
- H+ [extracellular space] + Guanosine [extracellular space] <-> H+ [cytosol] + Guanosine [cytosol]. Guanosine ion-coupled transport, encoded by NC_019748_1_2168178_2169917.
- H+ [extracellular space] + Guanosine [periplasm] <-> H+ [cytosol] + Guanosine [cytosol]. transport of guanosine [extraorganism-cytosol](secondary symport), encoded by NC_019748_1_2168178_2169917.
- 3 H+ [extracellular space] + Citrate [extracellular space] <-> 3 H+ [cytosol] + Citrate [cytosol]. Transport of citrate, extracellular (EC 2.A.1.6.-), encoded by NC_019748_1_3044158_3046566.
- H+ [extracellular space] + Citrate [periplasm] <-> H+ [cytosol] + Citrate [cytosol]. transport of citrate [extraorganism-cytosol](secondary symport), encoded by NC_019748_1_3044158_3046566.
- H2O [cytosol] + ATP [cytosol] + L-Methionine [extracellular space] -> Phosphate [cytosol] + H+ [cytosol] + ADP [cytosol] + L-Methionine [cytosol]. nonpolar-amino-acid-transporting ATPase (EC 3.6.3.22), encoded by NC_019748_1_633948_634703.
- H+ [extracellular space] + Inosine [extracellular space] <-> H+ [cytosol] + Inosine [cytosol]. INSt2r, encoded by NC_019748_1_2168178_2169917.
- H+ [extracellular space] + Inosine [periplasm] <-> H+ [cytosol] + Inosine [cytosol]. transport of inosine [extraorganism-cytosol](secondary symport), encoded by NC_019748_1_2168178_2169917.
- H+ [extracellular space] + Adenosine [extracellular space] <-> H+ [cytosol] + Adenosine [cytosol]. ADNt2r, encoded by NC_019748_1_2168178_2169917.
- H+ [extracellular space] + Adenosine [periplasm] <-> H+ [cytosol] + Adenosine [cytosol]. transport of adenosine [extraorganism-cytosol](secondary symport), encoded by NC_019748_1_2168178_2169917.
- NH3 [extracellular space] <-> NH3 [cytosol]. Ammonia transport via diffusion, encoded by NC_019748_1_2626857_2625520.
- H+ [extracellular space] + Pyruvate [extracellular space] <-> H+ [cytosol] + Pyruvate [cytosol]. pyruvate reversible transport via proton symport, encoded by NC_019748_1_4828714_4827596.
- H+ [extracellular space] + Acetate [extracellular space] <-> H+ [cytosol] + Acetate [cytosol]. acetate reversible transport via proton symport (EC 2.A.1.13.-), encoded by NC_019748_1_4759896_4756768.
- Na+ [extracellular space] + Acetate [extracellular space] <-> Acetate [cytosol] + Na+ [cytosol]. Na+/Acetate symport (periplasm), encoded by NC_019748_1_4759896_4756768.
- Arsenite [cytosol] <-> Arsenite [extracellular space]. arsenite transporter via uniport, encoded by NC_019748_1_1086441_1087517 or NC_019748_1_2942133_2943833.
- H2O [cytosol] + ATP [cytosol] + Fe2+ [extracellular space] -> Phosphate [cytosol] + H+ [cytosol] + Fe2+ [cytosol] + ADP [cytosol]. iron (II) transport via ABC system, encoded by NC_019748_1_1674841_1673753 or NC_019748_1_1813053_1814048 or NC_019748_1_2134629_2136203 or NC_019748_1_2425601_2426992 or NC_019748_1_2997602_2996811 or NC_019748_1_4023281_4024105 or NC_019748_1_4091571_4089955 or NC_019748_1_73810_74865 or NC_019748_1_894415_895269 or NC_019765_1_302594_305059.
- D-Glucose [extracellular space] + H+ [extracellular space] -> H+ [cytosol] + D-Glucose [cytosol]. D-glucose transport in via proton symport, encoded by NC_019748_1_3146441_3147520.
- H+ [extracellular space] + L-Inositol [extracellular space] <-> H+ [cytosol] + L-Inositol [cytosol]. Myo-inositol transporter 1, encoded by NC_019748_1_1172619_1173428.
- Na+ [extracellular space] + L-Inositol [extracellular space] <-> L-Inositol [cytosol] + Na+ [cytosol]. Na+/myo-inositol symporter (periplasm), encoded by NC_019748_1_1172619_1173428.
- H+ [cytosol] + K+ [extracellular space] <-> H+ [extracellular space] + K+ [cytosol]. potassium irreversible transport via proton symporter (EC 2.A.37.-.-), encoded by NC_019748_1_4809578_4808478.
- 2 H+ [cytosol] + Mn2+ [extracellular space] <-> Mn2+ [cytosol] + 2 H+ [extracellular space]. manganese transport in via proton antiport (EC 2.A.55.-.-), encoded by NC_019748_1_12868_11795.
- H2O [cytosol] + ATP [cytosol] + Na+ [cytosol] -> Phosphate [cytosol] + H+ [cytosol] + ADP [cytosol] + Na+ [extracellular space]. Na(+)-transporting ATPase (EC 3.6.3.7, 7.2.2.1, 7.2.2.3), encoded by NC_019748_1_1813053_1814048 or NC_019748_1_2309825_2312578 or NC_019748_1_3344001_3345425 or NC_019748_1_3659310_3657811 or NC_019748_1_4610071_4612701 or NC_019748_1_776530_779313.
- H+ [extracellular space] + L-Rhamnose [extracellular space] <-> H+ [cytosol] + L-Rhamnose [cytosol]. L-rhamnose transport via proton symport, encoded by NC_019748_1_4332534_4331443.
- H+ [extracellular space] + Xanthosine [extracellular space] <-> H+ [cytosol] + Xanthosine [cytosol]. Xanthosine transport via proton symport, encoded by NC_019748_1_2168178_2169917.
- H+ [extracellular space] + L-Fucose [extracellular space] <-> H+ [cytosol] + L-Fucose [cytosol]. L-fucose transport via proton symport, encoded by NC_019748_1_1674841_1673753.
- H2O [cytosol] + ATP [cytosol] + L-Alanine [extracellular space] -> Phosphate [cytosol] + H+ [cytosol] + ADP [cytosol] + L-Alanine [cytosol]. L-alanine transport via ABC system (periplasm) (EC 3.6.3.22), encoded by NC_019748_1_2613650_2614387 or NC_019748_1_266793_265672 or NC_019748_1_2716107_2715154 or NC_019748_1_3860908_3861648 or NC_019748_1_633948_634703.
- H2O [cytosol] + ATP [cytosol] + L-Asparagine [extracellular space] -> Phosphate [cytosol] + H+ [cytosol] + ADP [cytosol] + L-Asparagine [cytosol]. L-asparagine transport via ABC system (periplasm) (EC 3.6.3.21), encoded by NC_019748_1_2613312_2611912 or NC_019748_1_3860908_3861648.
- H2O [cytosol] + ATP [cytosol] + Arsenite [cytosol] -> Phosphate [cytosol] + H+ [cytosol] + ADP [cytosol] + Arsenite [extracellular space]. arsenite efflux via ATP hydrolysis (periplasm) (EC 3.6.3.16, 7.3.2.h), encoded by NC_019748_1_2437356_2436187.
- H+ [cytosol] + 2 Cl- [extracellular space] <-> 2 Cl- [cytosol] + H+ [extracellular space]. Chloride/proton antiport, encoded by NC_019748_1_1869115_1870425 or NC_019748_1_2760473_2757534 or NC_019748_1_4759896_4756768.
- H+ [extracellular space] + Deoxyguanosine [extracellular space] <-> H+ [cytosol] + Deoxyguanosine [cytosol]. deoxyguanosine transport in via proton symport (periplasm), encoded by NC_019748_1_2168178_2169917.
- H+ [extracellular space] + D-Lactate [extracellular space] <-> H+ [cytosol] + D-Lactate [cytosol]. D-lactate transport via proton symport (periplasm), no gene assigned.
- H+ [extracellular space] + D-Lactate [periplasm] <-> H+ [cytosol] + D-Lactate [cytosol]. transport of d-lactate [extraorganism-cytosol](secondary symport), no gene assigned.
- H+ [extracellular space] + Ferrichrome [periplasm] <-> H+ [cytosol] + Ferrichrome [extracellular space]. ferrichrome transport via ton system (extracellular), encoded by NC_019748_1_3044158_3046566.
- H2O [cytosol] + ATP [cytosol] + Ferrichrome [extracellular space] -> Phosphate [cytosol] + H+ [cytosol] + ADP [cytosol] + Ferrichrome [cytosol]. ferrichrome transport via ABC system, encoded by NC_019748_1_3044158_3046566.
- H2O [cytosol] + ATP [cytosol] + Hg2+ [cytosol] -> Phosphate [cytosol] + H+ [cytosol] + ADP [cytosol] + Hg2+ [extracellular space]. Mercury (Hg+2) ABC transporter (periplasm), encoded by NC_019750_1_66422_64668 or NC_019765_1_302594_305059.
- H2O [cytosol] + ATP [cytosol] + K+ [extracellular space] -> Phosphate [cytosol] + H+ [cytosol] + ADP [cytosol] + K+ [cytosol]. K(+)-importing ATPase (EC 3.6.3.10, 3.6.3.12, 7.2.2.d), encoded by NC_019748_1_2309825_2312578 or NC_019748_1_4507383_4509368 or NC_019748_1_4610071_4612797 or NC_019748_1_776530_779313.
- H2O [cytosol] + ATP [cytosol] + Maltotetraose [extracellular space] -> Phosphate [cytosol] + H+ [cytosol] + ADP [cytosol] + Maltotetraose [cytosol]. maltotetraose transport via ABC system (periplasm) (EC 3.6.3.18, 7.5.2.1), encoded by NC_019748_1_1674841_1673753 or NC_019748_1_1946496_1947656.
- 2 H+ [cytosol] + Mg [extracellular space] <-> Mg [cytosol] + 2 H+ [extracellular space]. magnesium (Mg+2) transport in/out via proton antiport (periplasm), encoded by NC_019748_1_12868_11795.
- H2O [cytosol] + ATP [cytosol] + Mg [extracellular space] -> Phosphate [cytosol] + H+ [cytosol] + ADP [cytosol] + Mg [cytosol]. Mg2+-importing ATPase (EC 3.6.3.2, 7.2.2.m), encoded by NC_019748_1_2309825_2312578 or NC_019748_1_4610071_4612797 or NC_019748_1_776530_779313.
- H+ [extracellular space] + Thiamin [extracellular space] <-> H+ [cytosol] + Thiamin [cytosol]. Thiamine transporter, encoded by NC_019748_1_4759896_4756768.
- Maltose [extracellular space] + H+ [extracellular space] <-> H+ [cytosol] + Maltose [cytosol]. maltose transport in via proton symport, encoded by NC_019748_1_1063224_1064357 or NC_019748_1_1674841_1673753 or NC_019748_1_1946496_1947656 or NC_019748_1_2716053_2714212.
- H+ [extracellular space] + D-Fructose [extracellular space] <-> H+ [cytosol] + D-Fructose [cytosol]. D-fructose transport in via proton symport, encoded by NC_019748_1_3146441_3147520.
- H2O [cytosol] + ATP [cytosol] + Pb [cytosol] -> Phosphate [cytosol] + H+ [cytosol] + ADP [cytosol] + Pb [extracellular space]. Lead (Pb+2) ABC transporter, encoded by NC_019748_1_3321211_3323508 or NC_019750_1_66422_64668 or NC_019765_1_302594_305059.
- H2O [cytosol] + ATP [cytosol] + K+ [extracellular space] -> Phosphate [cytosol] + ADP [cytosol] + H+ [extracellular space] + K+ [cytosol]. H+/K+ gastric/non-gastric P-ATPase and ABC ATPase, encoded by NC_019748_1_2309825_2312578 or NC_019748_1_4507383_4509368 or NC_019748_1_4610071_4612797 or NC_019748_1_776530_779313.
- H2O [cytosol] + ATP [cytosol] + Na+ [cytosol] + K+ [extracellular space] -> Phosphate [cytosol] + H+ [cytosol] + ADP [cytosol] + Na+ [extracellular space] + K+ [cytosol]. Na+/K+-exchanging ATPase, encoded by NC_019748_1_2309825_2312578 or NC_019748_1_4507383_4509368 or NC_019748_1_4610071_4612797 or NC_019748_1_776530_779313.
- Na+ [extracellular space] + K+ [cytosol] <-> Na+ [cytosol] + K+ [extracellular space]. potassium sodium antiporter, encoded by NC_019748_1_4809578_4808478.
- H2O [cytosol] + ATP [cytosol] + D-Arabinose [extracellular space] -> Phosphate [cytosol] + H+ [cytosol] + ADP [cytosol] + D-Arabinose [cytosol]. L-arabinose transport via ABC system, encoded by NC_019748_1_1674841_1673753 or NC_019748_1_1946496_1947656.
- CoA [extracellular space] <-> CoA [cytosol]. CoA transporter, encoded by NC_019748_1_154889_156556.
- H2O [cytosol] + ATP [cytosol] + Citrate [extracellular space] -> Phosphate [cytosol] + H+ [cytosol] + ADP [cytosol] + Citrate [cytosol]. citrate transport via ABC system, encoded by NC_019748_1_3044158_3046566.
- H2O [cytosol] + ATP [cytosol] + Glycine [extracellular space] -> Phosphate [cytosol] + H+ [cytosol] + ADP [cytosol] + Glycine [cytosol]. ATP phosphohydrolase (polar-amino-acid-importing) (EC 3.6.3.21), encoded by NC_019748_1_266793_265672.